One subsystem of Path2Models BMID000000140232, a genome-scale metabolic model of Mycoplasma suis (strain Illinois): 4 reactions and 3 genes.
The model assigns no subsystems; reactions are grouped by the KEGG pathway of their KEGG reaction, so a group may be only a fragment of its pathway. Arrows are two-way because the pipeline did not curate directions.

reaction | equation | compartment | EC | gene rule | PMID
CDP-diacylglycerol:sn-glycerol-3-phosphate 3-phosphatidyltransferase | H(+) + CMP + 3-(3-sn-phosphatidyl)-sn-glycerol 1-phosphate <=> a CDP-diacylglycerol + sn-glycerol 3-phosphate(2-) | intracellular | 2.7.8.5 | MSU_0466 | -
CTP:phosphatidate cytidyltransferase | H(+) + diphosphate(3-) + a CDP-diacylglycerol <=> H(+) + a 1,2-diacylglycerol-3-phosphate + CTP(3-) | intracellular | 2.7.7.41 | MSU_0501 | -
CDP-diacylglycerol:phosphatidylglycerol 3-phosphatidyltransferase | H(+) + CMP + a cardiolipin <=> a CDP-diacylglycerol + sn-glycerol 3-phosphate(2-) | intracellular | 2.7.8.-, 2.7.8.5 | MSU_0014 | -
R07390 | alditol + a cardiolipin <=> 2 sn-glycerol 3-phosphate(2-) | intracellular | 2.7.8.- | MSU_0014 | -

Genes: MSU_0501, MSU_0466, MSU_0014

Subsystem: Glycerophospholipid metabolism